NT5023 (franciscozorrilla/melanie_screen_GEMs): Galactose metabolism
Organism: an organism or community that the file does not name
4 reactions and 4 genes.
The model file names no subsystems; reactions are grouped by the subsystem or pathway that their identifiers have in BiGG, VMH, KEGG or MetaCyc, so a group may be only a fragment of its pathway.

1. Galactose 1 phosphate uridylyltransferase (GALT), EC 2.7.7.64
   Alpha-D-Galactose 1-phosphate + H+ + UTP ⇌ Diphosphate + UDPgalactose  (cytosol)
   Genes: LR134354_1_2125 or LR134354_1_2232

2. Raffinose galactohydrolase (RAFGH), EC 3.2.1.22
   H2O + Raffinose → D-Galactose + Sucrose  (cytosol)
   Genes: LR134354_1_2522

3. Beta-glucuronidase (tryptophanyl) (GLCAASE3)
   H2O + Tryptophanyl-beta-D-glucuronide → D-Glucuronate + H+ + L-Tryptophan  (cytosol)
   Genes: LR134354_1_1956

4. Glucuronosyltransferase (tryptophanyl) (GLCURT)
   L-Tryptophan + UDP-D-glucuronate ⇌ UDP + Tryptophanyl-beta-D-glucuronide  (cytosol)

Genes: LR134354_1_2125, LR134354_1_2232, LR134354_1_1956, LR134354_1_2522